L-arginine biosynthesis III (via N-acetyl-L-citrulline) in an organism or community that the file does not name
Subsystem of output_orthofinder_from_IAI1 (PaulineGHG/aucomana), a genome-scale metabolic model of an organism or community that the file does not name. It holds 8 reactions and 9 genes.

reaction | equation | compartment | EC | gene rule | PMID
ACETYLORNTRANSAM-RXN: bifunctional acetylornithine aminotransferase and succinyldiaminopimelate aminotransferase | 2-oxoglutarate + N-acetyl-L-ornithine <=> N-acetyl-L-glutamate 5-semialdehyde + L-glutamate | cytosol | - | SF3378 | -
N-ACETYLGLUTPREDUCT-RXN: N-acetyl-gamma-glutamylphosphate reductase, NAD(P)-binding | N-acetyl-L-glutamate 5-semialdehyde + NADP+ + phosphate <=> H+ + N-acetylglutamyl-phosphate + NADPH | cytosol | - | SF4035 | -
ACETYLGLUTKIN-RXN: acetylglutamate kinase | N-acetyl-L-glutamate + ATP <=> N-acetylglutamyl-phosphate + ADP | cytosol | - | SF4036 | -
N-ACETYLTRANSFER-RXN: fused acetylglutamate kinase homolog (inactive); amino acid N-acetyltransferase | L-glutamate + acetyl-CoA <=> H+ + N-acetyl-L-glutamate + CoA | cytosol | - | SF2829 | -
CARBPSYN-RXN: carbamoyl phosphate synthetase small subunit, glutamine amidotransferase | 2 ATP + hydrogencarbonate + L-glutamine + H2O => L-glutamate + carbamoyl phosphate + 2 ADP + phosphate + 2 H+ | cytosol | - | (SF0029) or (SF0030) | -
RXN-7933: acetylornithine deacetylase | N-acetyl-L-citrulline + H2O => L-citrulline + acetate | cytosol | - | SF4034 | -
ARGSUCCINSYN-RXN: argininosuccinate synthetase | L-aspartate + ATP + L-citrulline => H+ + L-arginino-succinate + diphosphate + AMP | cytosol | - | SF3213 | -
ARGSUCCINLYA-RXN: argininosuccinate lyase | L-arginino-succinate <=> fumarate + L-arginine | cytosol | - | SF4037 | -

Genes: SF4036, SF3378, SF4037, SF3213, SF0029, SF0030, SF4035, SF2829, SF4034